EMBL GEMs Roseburia inulinivorans DSM 16841: Nucleotide Metabolism
Organism: Roseburia inulinivorans DSM 16841
3 reactions and 3 genes.
The model file names no subsystems; reactions are grouped by the subsystem or pathway that their identifiers have in BiGG, VMH, KEGG or MetaCyc, so a group may be only a fragment of its pathway.

- AMP + Inorganic triphosphate <=> ADP + Diphosphate in the cytosol. Adenylate kinase (Inorganic triphosphate) (EC 2.7.4.3), encoded by LK408_RS09425 [WP_007885961_1].
- ATP + Ammonium + UTP => ADP + CTP + 2 H+ + Phosphate in the cytosol. CTP synthase  NH3 (EC 6.3.4.2), encoded by LK408_RS10180 [WP_007889348_1].
- H+ + H2O + 5-Methylcytosine <=> Ammonium + Thymine in the cytosol. 5-Methylcytosine aminohydrolase (EC 3.5.4.1), encoded by tadA [WP_044927540_1].

Genes: LK408_RS09425, LK408_RS10180, tadA